One subsystem of Path2Models BMID000000142578, a genome-scale metabolic model of Desulfovibrio vulgaris (strain RCH1): 1 reaction and 1 gene.
The model assigns no subsystems; reactions are grouped by the KEGG pathway of their KEGG reaction, so a group may be only a fragment of its pathway. Arrows are two-way because the pipeline did not curate directions.

reaction | equation | compartment | EC | gene rule | PMID
2-Hydroxy-5-methyl-cis,cis-muconate 2-Oxo-5-methyl-cis-muconate isomerase | 2-Hydroxy-5-methyl-cis,cis-muconate <=> 5-methyl-2-oxo-3-hexene-1,6-dioate | intracellular | 5.3.2.- | Deval_2240 | -

Subsystem: Xylene degradation